Metabolic pathways - Peptacetobacter hiranonis (part 4 of 4)
KEGG pathway phx01100
Organism: Peptacetobacter hiranonis (Prokaryotes > Bacteria > Clostridia > Peptacetobacter)
Projected from a reference pathway through KEGG orthologs, so not all of it need apply to this organism.

Further reactions:
  UDP-N-acetylmuramoyl-L-alanyl-gamma-D-glutamyl-meso-2,6-diaminopimelate <=> UDP-N-acetylmuramoyl-L-alanyl-D-glutamyl-6-carboxy-L-lysyl-D-alanyl-D-alanine. ATP + UDP-N-acetylmuramoyl-L-alanyl-gamma-D-glutamyl-meso-2,6-diaminopimelate + D-Alanyl-D-alanine <=> ADP + Orthophosphate + UDP-N-acetylmuramoyl-L-alanyl-D-glutamyl-6-carboxy-L-lysyl-D-alanyl-D-alanine (R04617, EC 6.3.2.10). Catalysed by UDP-N-acetylmuramoyl-tripeptide--D-alanyl-D-alanine ligase: murF (KGNDJEFE_00827).
  UDP-N-acetylmuramoyl-L-alanyl-D-glutamyl-6-carboxy-L-lysyl-D-alanyl-D-alanine <=> Undecaprenyl-diphospho-N-acetylmuramoyl-L-alanyl-D-glutamyl-meso-2,6-diaminopimeloyl-D-alanyl-D-alanine. UDP-N-acetylmuramoyl-L-alanyl-D-glutamyl-6-carboxy-L-lysyl-D-alanyl-D-alanine + di-trans,poly-cis-Undecaprenyl phosphate <=> UMP + Undecaprenyl-diphospho-N-acetylmuramoyl-L-alanyl-D-glutamyl-meso-2,6-diaminopimeloyl-D-alanyl-D-alanine (R05630, EC 2.7.8.13). Catalysed by phospho-N-acetylmuramoyl-pentapeptide-transferase: mraY_1 (KGNDJEFE_00828).
  Undecaprenyl-diphospho-N-acetylmuramoyl-L-alanyl-D-glutamyl-meso-2,6-diaminopimeloyl-D-alanyl-D-alanine <=> Undecaprenyl-diphospho-N-acetylmuramoyl-(N-acetylglucosamine)-L-alanyl-D-glutamyl-meso-2,6-diaminopimeloyl-D-alanyl-D-alanine. Undecaprenyl-diphospho-N-acetylmuramoyl-L-alanyl-D-glutamyl-meso-2,6-diaminopimeloyl-D-alanyl-D-alanine + UDP-N-acetyl-alpha-D-glucosamine <=> Undecaprenyl-diphospho-N-acetylmuramoyl-(N-acetylglucosamine)-L-alanyl-D-glutamyl-meso-2,6-diaminopimeloyl-D-alanyl-D-alanine + UDP (R05032, EC 2.4.1.227). Catalysed by UDP-N-acetylglucosamine--N-acetylmuramyl-(pentapeptide) pyrophosphoryl-undecaprenol N-acetylglucosamine transferase: murG (KGNDJEFE_00830).
  Sucrose <=> D-Glucose + D-Fructose. Sucrose + H2O <=> D-Fructose + D-Glucose (R00801, EC 3.2.1.26). Catalysed by beta-fructofuranosidase: scrB (KGNDJEFE_00810).
  D-Glucuronolactone <=> D-Glucarate. D-Glucuronolactone + NAD+ + 2 H2O <=> D-Glucarate + NADH + H+ (R02957, EC 1.2.1.3). Catalysed by aldehyde dehydrogenase (NAD+): alkH.
  Indole-3-acetaldehyde <=> Indole-3-acetate. Indole-3-acetaldehyde + NAD+ + H2O <=> Indole-3-acetate + NADH + H+ (R02678, EC 1.2.1.3). Catalysed by aldehyde dehydrogenase (NAD+): alkH.
  Nicotinate D-ribonucleotide <=> Nicotinate D-ribonucleoside. Nicotinate D-ribonucleotide + H2O <=> Nicotinate D-ribonucleoside + Orthophosphate (R03346, EC 3.1.3.5). Catalysed by 5'-nucleotidase / UDP-sugar diphosphatase: yfkN_2, yfkN_3.
  Nicotinate D-ribonucleoside <=> Nicotinate. Nicotinate D-ribonucleoside + Orthophosphate <=> Nicotinate + alpha-D-Ribose 1-phosphate + H+ (R02295, EC 2.4.2.1). Catalysed by purine-nucleoside phosphorylase: punA.
  NAD+ <=> NADP+. ATP + NAD+ <=> ADP + NADP+ (R00104, EC 2.7.1.23). Catalysed by NAD+ kinase: nadK (KGNDJEFE_01974).
  NAD+ <=> Nicotinamide. NAD+ + Histone N6-acetyl-L-lysine + H2O <=> Nicotinamide + Histone-L-lysine + O-Acetyl-ADP-ribose + H+ (R10633, EC 2.3.1.286). Catalysed by NAD-dependent protein deacetylase/lipoamidase: cobB (KGNDJEFE_01493).
  NAD+ <=> Nicotinamide. NAD+ + Protein N6-acetyl-L-lysine + H2O <=> Nicotinamide + Protein lysine + O-Acetyl-ADP-ribose + H+ (R10634, EC 2.3.1.286). Catalysed by NAD-dependent protein deacetylase/lipoamidase: cobB.
  dGDP <=> dGTP. dGTP + Pyruvate <=> dGDP + Phosphoenolpyruvate (R01858, EC 2.7.1.40). Catalysed by pyruvate kinase: pyk.
  dGDP <=> dGMP. ATP + dGMP <=> ADP + dGDP (R02090, EC 2.7.4.8). Catalysed by guanylate kinase: gmk.
  dCDP <=> dCMP. ATP + dCMP <=> ADP + dCDP (R01665, EC 2.7.4.25). Catalysed by CMP/dCMP kinase: cmk.
  L-Alanine <=> L-Aspartate. L-Aspartate <=> L-Alanine + CO2 (R00397, EC 4.1.1.12). Catalysed by aspartate 4-decarboxylase: asD.
  L-Alanine <=> D-Alanine (R00401, EC 5.1.1.1). Catalysed by alanine racemase: alr1 (KGNDJEFE_00541).
  Pyridoxamine phosphate <=> Pyridoxamine. ATP + Pyridoxamine <=> ADP + Pyridoxamine phosphate (R02493, EC 2.7.1.35). Catalysed by pyridoxine kinase: pdxK.
  2-Dehydro-3-deoxy-D-gluconate <=> (4S)-4,6-Dihydroxy-2,5-dioxohexanoate. 2-Dehydro-3-deoxy-D-gluconate + NAD+ <=> (4S)-4,6-Dihydroxy-2,5-dioxohexanoate + NADH + H+ (R01542, EC 1.1.1.127). Catalysed by 2-dehydro-3-deoxy-D-gluconate 5-dehydrogenase: kduD (KGNDJEFE_02156).
  O-Phospho-L-serine <=> L-Cysteine. O-Phospho-L-serine + Hydrogen sulfide <=> L-Cysteine + Orthophosphate (R07274, EC 2.5.1.47). Catalysed by cysteine synthase: cysK.
  dTTP <=> dTMP. dTTP + H2O <=> dTMP + Diphosphate (R11323, EC 3.6.1.-). Catalysed by nucleoside triphosphate pyrophosphatase: maf.
  Thymidine <=> dTMP. dTMP + H2O <=> Thymidine + Orthophosphate (R01569, EC 3.1.3.5). Catalysed by 5'-nucleotidase / UDP-sugar diphosphatase: yfkN_2, yfkN_3.
  Biotin <=> Biotinyl-5'-AMP. ATP + Biotin <=> Diphosphate + Biotinyl-5'-AMP (R01074, EC 6.3.4.15). Catalysed by BirA family transcriptional regulator, biotin operon repressor / biotin---[acetyl-CoA-carboxylase] ligase: birA (KGNDJEFE_00005).
  Biotinyl-5'-AMP <=> Holo-[carboxylase]. Biotinyl-5'-AMP + Apo-[carboxylase] <=> AMP + Holo-[carboxylase] (R05145, EC 6.3.4.15). Catalysed by BirA family transcriptional regulator, biotin operon repressor / biotin---[acetyl-CoA-carboxylase] ligase: birA.
  HCO3- <=> CO2. HCO3- + H+ <=> CO2 + H2O (R10092, EC 4.2.1.1). Catalysed by carbonic anhydrase: mtcA1 (KGNDJEFE_01665).
  N-Acetylneuraminate <=> N-Acetyl-D-mannosamine. N-Acetylneuraminate <=> N-Acetyl-D-mannosamine + Pyruvate (R01811, EC 4.1.3.3). Catalysed by N-acetylneuraminate lyase: nanA (KGNDJEFE_01745).
  Trimethylamine <=> Betaine. Acetyl phosphate + Trimethylamine + Thioredoxin disulfide + H2O <=> Betaine + Orthophosphate + Thioredoxin (R07228, EC 1.21.4.4). Catalysed by glycine/sarcosine/betaine reductase complex component A: grdA1_1 (KGNDJEFE_01778), grdA1_2 (KGNDJEFE_01779); glycine/sarcosine/betaine reductase complex component C subunit alpha: grdD (KGNDJEFE_01774); glycine/sarcosine/betaine reductase complex component C subunit beta: grdC (KGNDJEFE_01775).
  Propanoate <=> Propanoyl phosphate. ATP + Propanoate <=> ADP + Propanoyl phosphate (R01353, EC 2.7.2.1). Catalysed by acetate kinase: ackA.
  D-Tagatose 6-phosphate <=> D-Tagatose 1,6-bisphosphate. D-Tagatose 6-phosphate + ATP <=> D-Tagatose 1,6-bisphosphate + ADP (R03236, EC 2.7.1.11, 2.7.1.144). Catalysed by 6-phosphofructokinase 1: pfkA; tagatose 6-phosphate kinase: lacC_1 (KGNDJEFE_00474).
  D-Tagatose 1,6-bisphosphate <=> D-Glyceraldehyde 3-phosphate. D-Tagatose 1,6-bisphosphate <=> Glycerone phosphate + D-Glyceraldehyde 3-phosphate (R01069, EC 4.1.2.40). Catalysed by tagatose 1,6-diphosphate aldolase GatY/KbaY: kbaY (KGNDJEFE_00472).
  D-Tagatose 6-phosphate <=> D-Tagatose 1,6-bisphosphate. CTP + D-Tagatose 6-phosphate <=> CDP + D-Tagatose 1,6-bisphosphate (R03237, EC 2.7.1.11). Catalysed by 6-phosphofructokinase 1: pfkA.
  D-Tagatose 6-phosphate <=> D-Tagatose 1,6-bisphosphate. UTP + D-Tagatose 6-phosphate <=> UDP + D-Tagatose 1,6-bisphosphate (R03238, EC 2.7.1.11). Catalysed by 6-phosphofructokinase 1: pfkA.
  D-Tagatose 6-phosphate <=> D-Tagatose 1,6-bisphosphate. ITP + D-Tagatose 6-phosphate <=> IDP + D-Tagatose 1,6-bisphosphate (R03239, EC 2.7.1.11). Catalysed by 6-phosphofructokinase 1: pfkA.
  4-Aminobutyraldehyde <=> 4-Aminobutanoate. 4-Aminobutyraldehyde + NADP+ + H2O <=> 4-Aminobutanoate + NADPH + H+ (R01986, EC 1.2.1.3). Catalysed by aldehyde dehydrogenase (NAD+): alkH.
  4-Aminobutyraldehyde <=> 4-Aminobutanoate. 4-Aminobutyraldehyde + NAD+ + H2O <=> 4-Aminobutanoate + NADH + H+ (R02549, EC 1.2.1.3). Catalysed by aldehyde dehydrogenase (NAD+): alkH.
  3,4-Dihydroxymandelaldehyde <=> 3,4-Dihydroxyphenylethyleneglycol. 3,4-Dihydroxyphenylethyleneglycol + NAD+ <=> 3,4-Dihydroxymandelaldehyde + NADH + H+ (R04880, EC 1.1.1.1). Catalysed by acetaldehyde dehydrogenase / alcohol dehydrogenase: adhE.
  3'-Phosphoadenylyl sulfate <=> Adenylyl sulfate. 3'-Phosphoadenylyl sulfate + H2O <=> Adenylyl sulfate + Orthophosphate (R00508, EC 3.1.3.7). Catalysed by bifunctional oligoribonuclease and PAP phosphatase NrnA: nrnA (KGNDJEFE_01484).
  Galactitol <=> Galactitol 1-phosphate. Galactitol + Protein N(pi)-phospho-L-histidine <=> Galactitol 1-phosphate + Protein histidine (R05570, EC 2.7.1.200). Catalysed by galactitol PTS system EIIA component: gatA_1 (KGNDJEFE_00469), gatA_2 (KGNDJEFE_01768); galactitol PTS system EIIB component: gatB_1 (KGNDJEFE_00470), gatB_2 (KGNDJEFE_01767); galactitol PTS system EIIC component: gatC_1 (KGNDJEFE_00471), gatC_2 (KGNDJEFE_01766).
  Raffinose <=> Melibiose. Raffinose + H2O <=> Melibiose + D-Fructose (R02410, EC 3.2.1.26). Catalysed by beta-fructofuranosidase: scrB.
  Stachyose <=> D-Gal alpha 1->6D-Gal alpha 1->6D-Glucose. Stachyose + H2O <=> D-Gal alpha 1->6D-Gal alpha 1->6D-Glucose + D-Fructose (R03635, EC 3.2.1.26). Catalysed by beta-fructofuranosidase: scrB.
  sn-Glycerol 3-phosphate <=> Glycerone phosphate. sn-Glycerol 3-phosphate + NAD+ <=> Glycerone phosphate + NADH + H+ (R00842, EC 1.1.1.94). Catalysed by glycerol-3-phosphate dehydrogenase (NAD(P)+): gpsA (KGNDJEFE_00839).
  sn-Glycerol 3-phosphate <=> Glycerone phosphate. sn-Glycerol 3-phosphate + NADP+ <=> Glycerone phosphate + NADPH + H+ (R00844, EC 1.1.1.94). Catalysed by glycerol-3-phosphate dehydrogenase (NAD(P)+): gpsA.
  sn-Glycerol 3-phosphate <=> Glycerol. ATP + Glycerol <=> ADP + sn-Glycerol 3-phosphate (R00847, EC 2.7.1.30). Catalysed by glycerol kinase: glpK (KGNDJEFE_01736).
  sn-Glycerol 3-phosphate <=> 1-Acyl-sn-glycerol 3-phosphate. Acyl phosphate + sn-Glycerol 3-phosphate <=> 1-Acyl-sn-glycerol 3-phosphate + Orthophosphate (R12241, EC 2.3.1.275). Catalysed by acyl phosphate:glycerol-3-phosphate acyltransferase: plsY (KGNDJEFE_00838).
  1,2-Diacyl-sn-glycerol <=> Phosphatidate. ATP + 1,2-Diacyl-sn-glycerol <=> ADP + Phosphatidate (R02240, EC 2.7.1.107). Catalysed by diacylglycerol kinase (ATP): dgkA (KGNDJEFE_01841); diacylglycerol kinase (ATP): dagK (KGNDJEFE_01542).
  1,2-Diacyl-sn-glycerol <=> 3-D-Glucosyl-1,2-diacylglycerol. UDP-glucose + 1,2-Diacyl-sn-glycerol <=> UDP + 3-D-Glucosyl-1,2-diacylglycerol (R02689, EC 2.4.1.315). Catalysed by processive 1,2-diacylglycerol beta-glucosyltransferase: ugtP_1 (KGNDJEFE_00145), ugtP_2 (KGNDJEFE_01463).
  3-D-Glucosyl-1,2-diacylglycerol <=> Diglucosyldiacylglycerol. 3-D-Glucosyl-1,2-diacylglycerol + UDP-glucose <=> Diglucosyldiacylglycerol + UDP (R04377, EC 2.4.1.315). Catalysed by processive 1,2-diacylglycerol beta-glucosyltransferase: ugtP_1, ugtP_2.
  N-Acetyl-D-glucosamine 6-phosphate <=> D-Glucosamine 6-phosphate. N-Acetyl-D-glucosamine 6-phosphate + H2O <=> D-Glucosamine 6-phosphate + Acetate (R02059, EC 3.5.1.25). Catalysed by N-acetylglucosamine-6-phosphate deacetylase: nagA (KGNDJEFE_02002).
  N-Acetyl-D-glucosamine 6-phosphate <=> N-Acetyl-D-mannosamine 6-phosphate (R02087, EC 5.1.3.9). Catalysed by N-acylglucosamine-6-phosphate 2-epimerase: nanE (KGNDJEFE_01746).
  Ethylene glycol <=> Glycolaldehyde. Ethylene glycol + NAD+ <=> Glycolaldehyde + NADH + H+ (R01781, EC 1.1.1.77). Catalysed by lactaldehyde reductase: fucO (KGNDJEFE_02248).
  Taurocholate <=> Cholic acid. Taurocholate + H2O <=> Cholic acid + Taurine (R02797, EC 3.5.1.24). Catalysed by choloylglycine hydrolase: cbh (KGNDJEFE_01093).
  Glycocholate <=> Cholic acid. Glycocholate + H2O <=> Cholic acid + Glycine (R05835, EC 3.5.1.24). Catalysed by choloylglycine hydrolase: cbh.
  Globotriaosylceramide <=> Globoside. H2O + Globoside <=> N-Acetyl-D-galactosamine + Globotriaosylceramide (R05963, EC 3.2.1.52). Catalysed by hexosaminidase: strH.
  GM3 <=> GM2. GM2 + H2O <=> GM3 + N-Acetyl-D-galactosamine (R06004, EC 3.2.1.52). Catalysed by hexosaminidase: strH.
  CDP-diacylglycerol <=> Phosphatidylglycerophosphate. CDP-diacylglycerol + sn-Glycerol 3-phosphate <=> CMP + Phosphatidylglycerophosphate (R01801, EC 2.7.8.5). Catalysed by CDP-diacylglycerol---glycerol-3-phosphate 3-phosphatidyltransferase: pgsA (KGNDJEFE_01474).
  Cardiolipin <=> Phosphatidylglycerol. 2 Phosphatidylglycerol <=> Cardiolipin + Glycerol (R07390, EC 2.7.8.-). Catalysed by cardiolipin synthase A/B: clsA (KGNDJEFE_00451).
  D-Glucose 6-phosphate <=> D-Fructose 6-phosphate (R00771, EC 5.3.1.9). Catalysed by glucose-6-phosphate isomerase: pgi.
  Lactosylceramide sulfate <=> Gangliotriaosylceramide-II3 sulfate. Gangliotriaosylceramide-II3 sulfate + H2O <=> Lactosylceramide sulfate + N-Acetyl-D-galactosamine (R12963, EC 3.2.1.52). Catalysed by hexosaminidase: strH.
  Glutathione <=> Cys-Gly. Glutathione + H2O <=> Cys-Gly + L-Glutamate (R00494, EC 3.4.19.13). Catalysed by gamma-glutamyltranspeptidase / glutathione hydrolase: ywrD (KGNDJEFE_01326).
  Cys-Gly <=> Glycine + L-Cysteine. Cys-Gly + H2O <=> L-Cysteine + Glycine (R00899, EC 3.4.13.-). Catalysed by dipeptidase D: pepD_1 (KGNDJEFE_00665), pepD_2 (KGNDJEFE_02101).
  Glutathione <=> (5-L-Glutamyl)-L-amino acid. Glutathione + L-Amino acid <=> Cys-Gly + (5-L-Glutamyl)-L-amino acid (R01262, EC 2.3.2.2). Catalysed by gamma-glutamyltranspeptidase / glutathione hydrolase: ywrD.
  R-S-Glutathione <=> R-S-Cysteinylglycine. R-S-Glutathione + H2O <=> R-S-Cysteinylglycine + L-Glutamate (R03916, EC 2.3.2.2). Catalysed by gamma-glutamyltranspeptidase / glutathione hydrolase: ywrD.
  R-S-Cysteinylglycine <=> S-Substituted L-cysteine. R-S-Cysteinylglycine + H2O <=> S-Substituted L-cysteine + Glycine (R04951, EC 3.4.13.-). Catalysed by dipeptidase D: pepD_1, pepD_2.
  Peptide <=> L-Proline. Peptide + H2O <=> L-Proline + Peptide (R00135, EC 3.4.11.5). Catalysed by proline iminopeptidase: pip (KGNDJEFE_00878).
  L-Asparagine <=> L-Aspartate. ATP + L-Aspartate + Ammonia <=> AMP + Diphosphate + L-Asparagine (R00483, EC 6.3.1.1). Catalysed by aspartate--ammonia ligase: asnA (KGNDJEFE_00812).
  L-Asparagine <=> L-Aspartate. L-Asparagine + H2O <=> L-Aspartate + Ammonia (R00485, EC 3.5.1.1). Catalysed by L-asparaginase: ansA (KGNDJEFE_01912).
  Ethanol <=> Acetaldehyde. Ethanol + NAD+ <=> Acetaldehyde + NADH + H+ (R00754, EC 1.1.1.1). Catalysed by acetaldehyde dehydrogenase / alcohol dehydrogenase: adhE.
  D-Sorbitol <=> D-Fructose. D-Sorbitol + NAD+ <=> D-Fructose + NADH + H+ (R00875, EC 1.1.1.14). Catalysed by L-iditol 2-dehydrogenase: gatD_1, gatD_2, KGNDJEFE_01765.
  D-Ribose <=> D-Ribose 5-phosphate. ATP + D-Ribose <=> ADP + D-Ribose 5-phosphate (R01051, EC 2.7.1.15). Catalysed by ribokinase: rbsK (KGNDJEFE_00408).
  ADP-ribose <=> D-Ribose 5-phosphate. ADP-ribose + H2O <=> AMP + D-Ribose 5-phosphate (R01054, EC 3.6.1.13, 3.6.1.-). Catalysed by ADP-ribose diphosphatase: act (KGNDJEFE_01109).
  Butanal <=> Butanoyl-CoA. Butanal + CoA + NAD+ <=> Butanoyl-CoA + NADH + H+ (R01172, EC 1.2.1.10). Catalysed by acetaldehyde dehydrogenase / alcohol dehydrogenase: adhE.
  Butanoylphosphate <=> Butanoyl-CoA. Butanoyl-CoA + Orthophosphate <=> CoA + Butanoylphosphate (R01174, EC 2.3.1.19). Catalysed by phosphate butyryltransferase: pta_1 (KGNDJEFE_00332), pta_2 (KGNDJEFE_02092).
  O-Acetyl-L-homoserine <=> L-Homocysteine. O-Acetyl-L-homoserine + Hydrogen sulfide <=> L-Homocysteine + Acetate (R01287, EC 2.5.1.49). Catalysed by O-acetylhomoserine (thiol)-lyase: mgl.
  2-Oxosuccinamate <=> Oxaloacetate. 2-Oxosuccinamate + H2O <=> Oxaloacetate + Ammonia (R00348, EC 3.5.1.3). Catalysed by omega-amidase: KGNDJEFE_02121.
  Deoxycytidine <=> dCMP. dCMP + H2O <=> Deoxycytidine + Orthophosphate (R01664, EC 3.1.3.5). Catalysed by 5'-nucleotidase / UDP-sugar diphosphatase: yfkN_2, yfkN_3.
  Butanoylphosphate <=> Butanoic acid. ATP + Butanoic acid <=> ADP + Butanoylphosphate (R01688, EC 2.7.2.7). Catalysed by butyrate kinase: buk2_1 (KGNDJEFE_00333), buk2_2 (KGNDJEFE_01789).
  (R)-S-Lactoylglutathione <=> (R)-Lactate. (R)-S-Lactoylglutathione + H2O <=> Glutathione + (R)-Lactate (R01736, EC 3.1.2.6). Catalysed by hydroxyacylglutathione hydrolase: pspE (KGNDJEFE_00345), gloC (KGNDJEFE_01893).
  O-Acetyl-L-homoserine <=> L-Homoserine. Acetyl-CoA + L-Homoserine <=> CoA + O-Acetyl-L-homoserine (R01776, EC 2.3.1.31). Catalysed by homoserine O-succinyltransferase/O-acetyltransferase: metA.
  O-Acetyl-L-homoserine <=> L-Homocysteine. O-Acetyl-L-homoserine + Thiosulfate + Thioredoxin + H+ <=> L-Homocysteine + Sulfite + Thioredoxin disulfide + Acetate (R02026). Catalysed by O-acetylhomoserine (thiol)-lyase: mgl.
  Imidazole-4-acetaldehyde <=> Imidazole-4-acetate. Imidazole-4-acetaldehyde + NAD+ + H2O <=> Imidazole-4-acetate + NADH + H+ (R04065, EC 1.2.1.3). Catalysed by aldehyde dehydrogenase (NAD+): alkH.
  Propane-1,2-diol <=> (S)-Lactaldehyde. Propane-1,2-diol + NAD+ <=> (S)-Lactaldehyde + NADH + H+ (R02257, EC 1.1.1.77). Catalysed by lactaldehyde reductase: fucO.
  Nicotinamide-beta-riboside <=> Nicotinamide. Nicotinamide-beta-riboside + Orthophosphate <=> Nicotinamide + alpha-D-Ribose 1-phosphate (R02294, EC 2.4.2.1). Catalysed by purine-nucleoside phosphorylase: punA.
  Nicotinamide-beta-riboside <=> Nicotinamide D-ribonucleotide. Nicotinamide D-ribonucleotide + H2O <=> Nicotinamide-beta-riboside + Orthophosphate (R02323, EC 3.1.3.5). Catalysed by 5'-nucleotidase / UDP-sugar diphosphatase: yfkN_2, yfkN_3.
  Nicotinamide D-ribonucleotide <=> NAD+. ATP + Nicotinamide D-ribonucleotide <=> Diphosphate + NAD+ (R00137, EC 2.7.7.18). Catalysed by nicotinate-nucleotide adenylyltransferase: nadD.
  Deoxycytidine <=> Deoxyuridine. Deoxycytidine + H2O <=> Deoxyuridine + Ammonia (R02485, EC 3.5.4.5). Catalysed by cytidine deaminase: cdd.
  Deoxyuridine <=> dUMP. dUMP + H2O <=> Deoxyuridine + Orthophosphate (R02102, EC 3.1.3.5). Catalysed by 5'-nucleotidase / UDP-sugar diphosphatase: yfkN_2, yfkN_3.
  Deoxyuridine <=> Uracil. Deoxyuridine + Orthophosphate <=> Uracil + 2-Deoxy-D-ribose 1-phosphate (R02484, EC 2.4.2.3, 2.4.2.1). Catalysed by uridine phosphorylase: udp; purine-nucleoside phosphorylase: punA.
  (R)-S-Lactoylglutathione <=> Methylglyoxal. (R)-S-Lactoylglutathione <=> Glutathione + Methylglyoxal (R02530, EC 4.4.1.5). Catalysed by lactoylglutathione lyase: gloA (KGNDJEFE_00636).
  Mannitol <=> D-Mannitol 1-phosphate. Protein N(pi)-phospho-L-histidine + Mannitol <=> Protein histidine + D-Mannitol 1-phosphate (R02704, EC 2.7.1.197). Catalysed by mannitol PTS system EIIA component: mtlF (KGNDJEFE_01371); mannitol PTS system EIICBA or EIICB component: mtlA_1 (KGNDJEFE_01372), mtlA_2 (KGNDJEFE_01394).
  beta-D-Fructose 6-phosphate <=> alpha-D-Glucose 6-phosphate. alpha-D-Glucose 6-phosphate <=> beta-D-Fructose 6-phosphate (R02740, EC 5.3.1.9). Catalysed by glucose-6-phosphate isomerase: pgi.
  2-Deoxy-D-ribose 1-phosphate <=> 2-Deoxy-D-ribose 5-phosphate (R02749, EC 5.4.2.7). Catalysed by phosphopentomutase: deoB.
  2-Deoxy-D-ribose 5-phosphate <=> D-Glyceraldehyde 3-phosphate. 2-Deoxy-D-ribose 5-phosphate <=> D-Glyceraldehyde 3-phosphate + Acetaldehyde (R01066, EC 4.1.2.4). Catalysed by deoxyribose-phosphate aldolase: deoC1 (KGNDJEFE_01447), deoC (KGNDJEFE_02276).
  2-Deoxy-D-ribose 5-phosphate <=> Deoxyribose. 2-Deoxy-D-ribose 5-phosphate + ADP <=> Deoxyribose + ATP (R02750, EC 2.7.1.15). Catalysed by ribokinase: rbsK.
  3-Oxoacyl-[acyl-carrier protein] <=> (3R)-3-Hydroxyacyl-[acyl-carrier protein]. (3R)-3-Hydroxyacyl-[acyl-carrier protein] + NADP+ <=> 3-Oxoacyl-[acyl-carrier protein] + NADPH + H+ (R02767, EC 1.1.1.100). Catalysed by 3-oxoacyl-[acyl-carrier protein] reductase: baiA2, fabG_1, fabG_2.
  (3R)-3-Hydroxyacyl-[acyl-carrier protein] <=> trans-2,3-Dehydroacyl-[acyl-carrier protein]. (3R)-3-Hydroxyacyl-[acyl-carrier protein] <=> trans-2,3-Dehydroacyl-[acyl-carrier protein] + H2O (R10208, EC 4.2.1.59). Catalysed by 3-hydroxyacyl-[acyl-carrier-protein] dehydratase: fabZ.
  UDP-N-acetylmuramoyl-L-alanine <=> UDP-N-acetylmuramoyl-L-alanyl-D-glutamate. ATP + UDP-N-acetylmuramoyl-L-alanine + D-Glutamate <=> ADP + Orthophosphate + UDP-N-acetylmuramoyl-L-alanyl-D-glutamate (R02783, EC 6.3.2.9). Catalysed by UDP-N-acetylmuramoylalanine--D-glutamate ligase: murD (KGNDJEFE_00829).
  UDP-N-acetylmuramoyl-L-alanyl-gamma-D-glutamyl-L-lysine <=> UDPMurNAc(oyl-L-Ala-D-gamma-Glu-L-Lys-D-Ala-D-Ala). ATP + UDP-N-acetylmuramoyl-L-alanyl-gamma-D-glutamyl-L-lysine + D-Alanyl-D-alanine <=> ADP + Orthophosphate + UDPMurNAc(oyl-L-Ala-D-gamma-Glu-L-Lys-D-Ala-D-Ala) (R04573, EC 6.3.2.10). Catalysed by UDP-N-acetylmuramoyl-tripeptide--D-alanyl-D-alanine ligase: murF.
  UDPMurNAc(oyl-L-Ala-D-gamma-Glu-L-Lys-D-Ala-D-Ala) <=> MurAc(oyl-L-Ala-D-gamma-Glu-L-Lys-D-Ala-D-Ala)-diphospho-undecaprenol. UDPMurNAc(oyl-L-Ala-D-gamma-Glu-L-Lys-D-Ala-D-Ala) + di-trans,poly-cis-Undecaprenyl phosphate <=> UMP + MurAc(oyl-L-Ala-D-gamma-Glu-L-Lys-D-Ala-D-Ala)-diphospho-undecaprenol (R05629, EC 2.7.8.13). Catalysed by phospho-N-acetylmuramoyl-pentapeptide-transferase: mraY_1.
  MurAc(oyl-L-Ala-D-gamma-Glu-L-Lys-D-Ala-D-Ala)-diphospho-undecaprenol <=> Undecaprenyl-diphospho-N-acetylmuramoyl-(N-acetylglucosamine)-L-alanyl-gamma-D-glutamyl-L-lysyl-D-alanyl-D-alanine. MurAc(oyl-L-Ala-D-gamma-Glu-L-Lys-D-Ala-D-Ala)-diphospho-undecaprenol + UDP-N-acetyl-alpha-D-glucosamine <=> Undecaprenyl-diphospho-N-acetylmuramoyl-(N-acetylglucosamine)-L-alanyl-gamma-D-glutamyl-L-lysyl-D-alanyl-D-alanine + UDP (R05662, EC 2.4.1.227). Catalysed by UDP-N-acetylglucosamine--N-acetylmuramyl-(pentapeptide) pyrophosphoryl-undecaprenol N-acetylglucosamine transferase: murG.
  Pantetheine <=> Pantetheine 4'-phosphate. ATP + Pantetheine <=> ADP + Pantetheine 4'-phosphate (R02971, EC 2.7.1.33). Catalysed by type III pantothenate kinase: coaX.
  UDP-N-acetylmuramoyl-L-alanine <=> UDP-N-acetylmuramate. ATP + UDP-N-acetylmuramate + L-Alanine <=> ADP + Orthophosphate + UDP-N-acetylmuramoyl-L-alanine (R03193, EC 6.3.2.8). Catalysed by UDP-N-acetylmuramate--alanine ligase: murC (KGNDJEFE_02318).
  4-Trimethylammoniobutanal <=> 4-Trimethylammoniobutanoate. 4-Trimethylammoniobutanal + NAD+ + H2O <=> 4-Trimethylammoniobutanoate + NADH + H+ (R03283, EC 1.2.1.3). Catalysed by aldehyde dehydrogenase (NAD+): alkH.
  Butanal <=> 1-Butanol. Butanal + NADH + H+ <=> 1-Butanol + NAD+ (R03544, EC 1.1.1.-). Catalysed by butanol dehydrogenase: bdhA (KGNDJEFE_01313).
  Butanal <=> 1-Butanol. Butanal + NADPH + H+ <=> 1-Butanol + NADP+ (R03545, EC 1.1.1.-). Catalysed by butanol dehydrogenase: bdhA.
  Carbamate <=> Carbamoyl phosphate. ATP + Carbamate <=> ADP + Carbamoyl phosphate (R01395, EC 6.3.5.5). Catalysed by carbamoyl-phosphate synthase large subunit: carB_1, carB_2; carbamoyl-phosphate synthase small subunit: carA_1, carA_2.
  D-Allose 6-phosphate <=> D-Allulose 6-phosphate (R09030, EC 5.3.1.6). Catalysed by ribose 5-phosphate isomerase B: ywlF.
  Hydrogen selenide <=> Selenophosphoric acid. ATP + Hydrogen selenide + H2O <=> AMP + Selenophosphoric acid + Orthophosphate (R03595, EC 2.7.9.3). Catalysed by selenide, water dikinase: selD (KGNDJEFE_01879).
  Selenophosphoric acid <=> L-Selenocysteinyl-tRNA(Sec). L-Seryl-tRNA(Sec) + Selenophosphoric acid <=> L-Selenocysteinyl-tRNA(Sec) + Orthophosphate (R08219, EC 2.9.1.1). Catalysed by L-seryl-tRNA(Ser) seleniumtransferase: selA (KGNDJEFE_01878).
  Glutaminyl-tRNA <=> L-Glutamine. ATP + L-Glutamine + tRNA(Gln) <=> AMP + Diphosphate + Glutaminyl-tRNA (R03652, EC 6.1.1.18). Catalysed by glutaminyl-tRNA synthetase: glnS (KGNDJEFE_01324).
  L-Glutamyl-tRNA(Gln) <=> L-Glutamate. ATP + L-Glutamate + tRNA(Gln) <=> AMP + Diphosphate + L-Glutamyl-tRNA(Gln) (R03651, EC 6.1.1.24). Catalysed by nondiscriminating glutamyl-tRNA synthetase: gltX.
  2-Aminoethylphosphonate <=> Phosphonoacetaldehyde. 2-Aminoethylphosphonate + Pyruvate <=> Phosphonoacetaldehyde + L-Alanine (R04152, EC 2.6.1.37). Catalysed by 2-aminoethylphosphonate-pyruvate transaminase: phnW (KGNDJEFE_02124).
  Globoside <=> alpha-D-Galactosyl-(1->4)-beta-D-galactosyl-(1->4)-beta-D-glucosyl-(1<->1)-ceramide. alpha-D-Galactosyl-(1->4)-beta-D-galactosyl-(1->4)-beta-D-glucosyl-(1<->1)-ceramide + N-Acetyl-D-galactosamine <=> Globoside + H2O (R04184, EC 3.2.1.52). Catalysed by hexosaminidase: strH.
  N-Acetyl-D-galactosaminyl-(N-acetylneuraminyl)-D-galactosyl-D-glucosylceramide <=> GM3. N-Acetyl-D-galactosaminyl-(N-acetylneuraminyl)-D-galactosyl-D-glucosylceramide + H2O <=> GM3 + N-Acetyl-D-galactosamine (R04586, EC 3.2.1.52). Catalysed by hexosaminidase: strH.
  5-Hydroxyindoleacetaldehyde <=> 5-Hydroxyindoleacetate. 5-Hydroxyindoleacetaldehyde + NAD+ + H2O <=> 5-Hydroxyindoleacetate + H+ + NADH (R04903, EC 1.2.1.3). Catalysed by aldehyde dehydrogenase (NAD+): alkH.
  L-Selenocystathionine <=> Selenohomocysteine. L-Selenocystathionine + H2O <=> Selenohomocysteine + Ammonia + Pyruvate (R04941, EC 4.4.1.13). Catalysed by cysteine-S-conjugate beta-lyase: patB.
  Selenohomocysteine <=> L-Selenomethionine. Selenohomocysteine + 5-Methyltetrahydropteroyltri-L-glutamate <=> L-Selenomethionine + Tetrahydropteroyltri-L-glutamate (R09365, EC 2.1.1.13). Catalysed by 5-methyltetrahydrofolate--homocysteine methyltransferase: metH.
  L-Selenomethionine <=> Selenomethionyl-tRNA(Met). ATP + L-Selenomethionine + tRNA(Met) <=> AMP + Diphosphate + Selenomethionyl-tRNA(Met) (R04773, EC 6.1.1.10). Catalysed by methionyl-tRNA synthetase: metG (KGNDJEFE_02328).
  GA2 <=> Lactosylceramide. GA2 + H2O <=> Lactosylceramide + N-Acetyl-D-galactosamine (R03492, EC 3.2.1.52). Catalysed by hexosaminidase: strH.
  trans-3-Chloroacrylic acid <=> trans-3-Chloroallyl aldehyde. trans-3-Chloroallyl aldehyde + H2O <=> trans-3-Chloroacrylic acid + 2 H+ (R05237, EC 1.2.1.3). Catalysed by aldehyde dehydrogenase (NAD+): alkH.
  trans-3-Chloroallyl aldehyde <=> trans-3-Chloro-2-propene-1-ol. trans-3-Chloro-2-propene-1-ol + NAD+ <=> trans-3-Chloroallyl aldehyde + NADH + H+ (R05233, EC 1.1.1.1). Catalysed by acetaldehyde dehydrogenase / alcohol dehydrogenase: adhE.
  cis-3-Chloroacrylic acid <=> cis-3-Chloroallyl aldehyde. cis-3-Chloroallyl aldehyde + H2O <=> cis-3-Chloroacrylic acid + 2 H+ (R05238, EC 1.2.1.3). Catalysed by aldehyde dehydrogenase (NAD+): alkH.
  cis-3-Chloroallyl aldehyde <=> cis-3-Chloro-2-propene-1-ol. cis-3-Chloro-2-propene-1-ol + NAD+ <=> cis-3-Chloroallyl aldehyde + NADH + H+ (R05234, EC 1.1.1.1). Catalysed by acetaldehyde dehydrogenase / alcohol dehydrogenase: adhE.
  Chloroacetic acid <=> Chloroacetaldehyde. Chloroacetaldehyde + NAD+ + H2O <=> Chloroacetic acid + NADH + H+ (R05286, EC 1.2.1.3). Catalysed by aldehyde dehydrogenase (NAD+): alkH.
  Cobalt-precorrin 3 <=> Cobalt-precorrin 4. Cobalt-precorrin 3 + S-Adenosyl-L-methionine <=> Cobalt-precorrin 4 + S-Adenosyl-L-homocysteine (R05809, EC 2.1.1.131). Catalysed by precorrin-3B C17-methyltransferase / cobalt-factor III methyltransferase: cbiH.
  D-Sorbitol <=> Sorbitol 6-phosphate. Protein N(pi)-phospho-L-histidine + D-Sorbitol <=> Protein histidine + Sorbitol 6-phosphate (R05820, EC 2.7.1.198). Catalysed by glucitol/sorbitol PTS system EIIA component: srlB (KGNDJEFE_01903); glucitol/sorbitol PTS system EIIB component: srlE (KGNDJEFE_01904); glucitol/sorbitol PTS system EIIC component: srlA (KGNDJEFE_01905).
  Sorbitol 6-phosphate <=> Sorbose 1-phosphate. Sorbitol 6-phosphate + NADP+ <=> Sorbose 1-phosphate + NADPH + H+ (R03234, EC 1.1.1.-). Catalysed by L-sorbose 1-phosphate reductase: gutB (KGNDJEFE_01369).
  Sorbitol 6-phosphate <=> D-Fructose 6-phosphate. Sorbitol 6-phosphate + NAD+ <=> D-Fructose 6-phosphate + NADH + H+ (R07133, EC 1.1.1.140). Catalysed by sorbitol-6-phosphate 2-dehydrogenase: fabG_3 (KGNDJEFE_01908).
  scyllo-Inositol <=> 2,4,6/3,5-Pentahydroxycyclohexanone. scyllo-Inositol + NADP+ <=> 2,4,6/3,5-Pentahydroxycyclohexanone + NADPH + H+ (R09954, EC 1.1.1.-). Catalysed by scyllo-inositol 2-dehydrogenase (NADP+): ligC (KGNDJEFE_02322).
  Acyl-[acyl-carrier protein] <=> Acyl phosphate. Acyl-[acyl-carrier protein] + Orthophosphate <=> Acyl phosphate + Acyl-carrier protein (R12240, EC 2.3.1.274). Catalysed by phosphate acyltransferase: plsX (KGNDJEFE_00916).
  Acyl-[acyl-carrier protein] + Malonyl-[acyl-carrier protein] <=> 3-Oxoacyl-[acyl-carrier protein] + CO2 + Acyl-carrier protein (R02768, EC 2.3.1.179). Catalysed by 3-oxoacyl-[acyl-carrier-protein] synthase II: fabF.

Other genes on the map:
  KGNDJEFE_00655: hypothetical protein [K02107]
  atpB (KGNDJEFE_02290): ATP synthase subunit a [K02108]
  KGNDJEFE_02173: hypothetical protein [K02109]
  atpF (KGNDJEFE_02288): ATP synthase subunit b, sodium ion specific [K02109]
  atpE_2 (KGNDJEFE_02289): ATP synthase subunit c, sodium ion specific [K02110]
  atpA (KGNDJEFE_02286): ATP synthase subunit alpha [K02111; EC 7.1.2.2, 7.2.2.1]
  atpD (KGNDJEFE_02284): ATP synthase subunit beta [K02112; EC 7.1.2.2, 7.2.2.1]
  atpH (KGNDJEFE_02287): ATP synthase subunit delta, sodium ion specific [K02113]
  atpC (KGNDJEFE_02283): ATP synthase epsilon chain, sodium ion specific [K02114]
  atpG (KGNDJEFE_02285): ATP synthase gamma chain, sodium ion specific [K02115]
  ntpA (KGNDJEFE_00661): V-type sodium ATPase catalytic subunit A [K02117; EC 7.1.2.2, 7.2.2.1]
  ntpB (KGNDJEFE_00662): V-type sodium ATPase subunit B [K02118]
  ntpC (KGNDJEFE_00659): V-type sodium ATPase subunit C [K02119]
  ntpD (KGNDJEFE_00663): V-type sodium ATPase subunit D [K02120]
  atpE_1 (KGNDJEFE_00658): V-type proton ATPase subunit E [K02121]
  ntpG (KGNDJEFE_00660): V-type sodium ATPase subunit G [K02122]
  KGNDJEFE_00656: hypothetical protein [K02123]
  ntpK (KGNDJEFE_00657): V-type sodium ATPase subunit K [K02124]
  nagB (KGNDJEFE_02001): Glucosamine-6-phosphate deaminase 1 [K02564; EC 3.5.99.6]
  pbpF (KGNDJEFE_02051): Penicillin-binding protein 1F [K05366; EC 2.4.99.28, 3.4.16.4]
  mrdA (KGNDJEFE_01939): Peptidoglycan D,D-transpeptidase MrdA [K05515; EC 3.4.16.4]
  dacB (KGNDJEFE_00568): D-alanyl-D-alanine carboxypeptidase DacB [K07258; EC 3.4.16.4]
  dacF (KGNDJEFE_01881): D-alanyl-D-alanine carboxypeptidase DacF [K07258; EC 3.4.16.4]

Modules complete in this genome:
  Lysine biosynthesis, DAP dehydrogenase pathway, aspartate => lysine (M00526)
  Cysteine biosynthesis, serine => cysteine (M00021)
  Shikimate pathway, phosphoenolpyruvate + erythrose-4P => chorismate (M00022)
  PRPP biosynthesis, ribose-5P => PRPP (M00005)
  NAD biosynthesis, aspartate => quinolinate => NAD (M00115)
  Coenzyme A biosynthesis, pantothenate => CoA (M00120)
  F-type ATPase, prokaryotes and chloroplasts (M00157)
  V/A-type ATPase, prokaryotes (M00159)
  Phosphate acetyltransferase-acetate kinase pathway, acetyl-CoA => acetate (M00579)
  Fatty acid biosynthesis, initiation (M00082)
  Fatty acid biosynthesis, elongation (M00083)
  Pyruvate oxidation, pyruvate => acetyl-CoA (M00307)
  UDP-GlcNAc biosynthesis, prokaryotes, Fru-6P => UDP-GlcNAc (M00909)
  Thiamine salvage pathway, HMP/HET => TMP (M00899)
  Cobalamin biosynthesis, anaerobic, uroporphyrinogen III => sirohydrochlorin => cobyrinate a,c-diamide (M00924)
  UDP-MurNAc biosynthesis, Fru-6P => UDP-MurNAc (M00995)

Related pathways:
  Glycolysis / Gluconeogenesis; Citrate cycle (TCA cycle); Pentose phosphate pathway; Pentose and glucuronate interconversions; Fructose and mannose metabolism; Galactose metabolism; Ascorbate and aldarate metabolism; Fatty acid biosynthesis; Fatty acid degradation; Secondary bile acid biosynthesis; Oxidative phosphorylation; Arginine biosynthesis; Purine metabolism; Pyrimidine metabolism; Alanine, aspartate and glutamate metabolism; Glycine, serine and threonine metabolism; Monobactam biosynthesis; Cysteine and methionine metabolism; Valine, leucine and isoleucine biosynthesis; Lysine biosynthesis; Arginine and proline metabolism; Histidine metabolism; Tyrosine metabolism; Tryptophan metabolism; Phenylalanine, tyrosine and tryptophan biosynthesis; beta-Alanine metabolism; Taurine and hypotaurine metabolism; Phosphonate and phosphinate metabolism; Selenocompound metabolism; Cyanoamino acid metabolism; D-Amino acid metabolism; Glutathione metabolism; Starch and sucrose metabolism; Other glycan degradation; Amino sugar and nucleotide sugar metabolism; Streptomycin biosynthesis; O-Antigen nucleotide sugar biosynthesis; O-Antigen repeat unit biosynthesis; Exopolysaccharide biosynthesis; Peptidoglycan biosynthesis; Teichoic acid biosynthesis; Glycerolipid metabolism; Inositol phosphate metabolism; Glycerophospholipid metabolism; Sphingolipid metabolism; Pyruvate metabolism; Chloroalkane and chloroalkene degradation; Naphthalene degradation; Glyoxylate and dicarboxylate metabolism; Propanoate metabolism; Butanoate metabolism; One carbon pool by folate; Methane metabolism; Carbon fixation by Calvin cycle; Other carbon fixation pathways; Thiamine metabolism; Riboflavin metabolism; Vitamin B6 metabolism; Nicotinate and nicotinamide metabolism; Pantothenate and CoA biosynthesis; Biotin metabolism; Folate biosynthesis; Porphyrin metabolism; Terpenoid backbone biosynthesis; Nitrogen metabolism; Sulfur metabolism; Biosynthesis of various plant secondary metabolites
